Streptomycin biosynthesis in Candidatus Gastranaerophilales bacterium HUM_7
Subsystem of 1916228.0 (lanl/friendlyNets), a genome-scale metabolic model of Candidatus Gastranaerophilales bacterium HUM_7. It holds 5 reactions and 3 genes.
The model file names no subsystems; reactions are grouped by the subsystem or pathway that their identifiers have in BiGG, VMH, KEGG or MetaCyc, so a group may be only a fragment of its pathway.

1. ATP:D-glucose 6-phosphotransferase, EC 2.7.1.1, 2.7.1.2
   ATP + D-Glucose -> D-glucose-6-phosphate + ADP + H+  (cytosol)
   Genes: DAA89866.1 or DAA91354.1

2. dTTP:alpha-D-glucose-1-phosphate thymidylyltransferase, EC 2.7.7.24
   Glucose-1-phosphate + TTP -> PPi + dTDPglucose  (cytosol)

3. dTDPglucose 4,6-hydro-lyase, EC 4.2.1.46
   dTDPglucose -> dTDP-4-oxo-6-deoxy-D-glucose + H2O  (cytosol)
   Genes: DAA91286.1

4. dTDP-4-dehydro-6-deoxy-D-glucose 3,5-epimerase, EC 5.1.3.13
   dTDP-4-oxo-6-deoxy-D-glucose -> dTDP-4-oxo-L-rhamnose  (cytosol)

5. dTDP-6-deoxy-L-mannose:NADP+ 4-oxidoreductase, EC 1.1.1.133
   NADPH + H+ + dTDP-4-oxo-L-rhamnose -> NADP + dTDP-rhamnose  (cytosol)

Genes: DAA91286.1, DAA89866.1, DAA91354.1